AGORA2 Escherichia coli 10 0821: Glyoxylate and dicarboxylate metabolism
Organism: Escherichia coli 10 0821
16 reactions and 37 genes.

1. 2-Hydroxy-3-oxoadipate glyoxylate-lyase (carboxylating)
   2-Hydroxy-3-oxoadipate + CO2 <=> 2-Oxoglutarate + glyoxylate + H+  (cytosol)
   Genes: BD73_RS10060

2. glyoxalate carboligase, EC 4.1.1.47
   2 glyoxylate + H+ => 2-Hydroxy-3-oxopropanoate + CO2  (cytosol)
   Genes: BD73_RS19770 or WP_001096881.1

3. hydroxypyruvate isomerase, EC 5.3.1.22
   3-hydroxypyruvate <=> 2-Hydroxy-3-oxopropanoate  (cytosol)
   Genes: WP_000943570.1 or BD73_RS19765

4. tartronate semialdehyde reductase irreversible
   2-Hydroxy-3-oxopropanoate + H+ + NADH => D-glycerate + NAD+  (cytosol)
   Genes: (WP_000765822.1 or BD73_RS06080 or BD73_RS19760 or WP_001303675.1) or (WP_001303675.1 or WP_000765822.1 or BD73_RS06080 or BD73_RS19760)

5. Glycerate Kinase, EC 2.7.1.165, 2.7.1.31
   ATP + D-glycerate => D-Glycerate 2-phosphate + ADP + H+  (cytosol)
   Genes: BD73_RS13345 or WP_001302086.1 or BD73_RS09360

6. tartronate semialdehyde reductase, NADP, EC 1.1.1.60
   2-Hydroxy-3-oxopropanoate + H+ + NADPH <=> D-glycerate + NADP+  (cytosol)
   Genes: (WP_000765822.1 or BD73_RS19760 or BD73_RS06080 or WP_001303675.1) or (WP_000765822.1 or BD73_RS19760 or BD73_RS06080 or WP_001303675.1)

7. Glyoxylate Oxidase
   glyoxylate + H2O + NAD+ => 2 H+ + NADH + oxalate(2-)  (cytosol)
   Genes: WP_001301920.1 or WP_001075665.1 or WP_000153502.1 or WP_000115947.1 or WP_000048659.1

8. Glyoxylate synthase, reversible, EC 2.3.3.9
   CoA + H+ + L-malate <=> Acetyl-CoA + glyoxylate + H2O  (cytosol)
   Genes: 1005469.3.4797_44.peg

9. Formate Dehydrogenase, EC 1.2.1.2
   Formate + NAD+ => CO2 + NADH  (cytosol)
   Genes: BD73_RS14115 or (BD73_RS14130 or BD73_RS14125) or BD73_RS14120 or BD73_RS14000 or (BD73_RS02650 or BD73_RS02645) or BD73_RS02660 or BD73_RS02655 or BD73_RS02640

10. Glycolaldehyde dehydrogenase, EC 1.2.1.21
   glycolaldehyde + H2O + NAD+ <=> glycolate + 2 H+ + NADH  (cytosol)
   Genes: BD73_RS14395

11. lacaldehyde reductase (S-propane-1,2-diol forming), EC 1.1.1.77
   H+ + (S)-lactaldehyde + NADH <=> (S)-propane-1,2-diol + NAD+  (cytosol)
   Genes: (WP_000013588.1 or BD73_RS07630) or (BD73_RS07630 or WP_000013588.1)

12. Phosphoglycolate Phosphatase, EC 3.1.3.18
   2-phosphonatoglycolate(3-) + H2O => glycolate + phosphate  (cytosol)
   Genes: BD73_RS05175 or WP_000032691.1

13. (R,R)-tartrate carboxy-lyase (D-glycerate-forming), irreversible
   H+ + L-tartrate => CO2 + D-glycerate  (cytosol)
   Genes: BD73_RS12515 and BD73_RS12515

14. L(+)-tartrate dehydratase, EC 4.2.1.32
   L-tartrate => H2O + Oxaloacetate  (cytosol)
   Genes: BD73_RS06375 or BD73_RS06380

15. tartrate dehydrogenase, EC 1.1.1.93
   NAD+ + L-tartrate <=> H+ + NADH + Oxaloglycolate  (cytosol)
   Genes: (BD73_RS12515 and BD73_RS12515) or (WP_000978495.1 or BD73_RS12515)

16. meso-Tartaric acid:NAD+ oxidoreductase, EC 1.1.1.93
   NAD+ + meso-Tartrate <=> H+ + NADH + Oxaloglycolate  (cytosol)
   Genes: (BD73_RS12515 and BD73_RS12515) or (WP_000978495.1 or BD73_RS12515)